2420310.3 (emmamglass/Bacterial_Pathogens_GENRE_Database): Pyruvate metabolism
Organism: Streptococcus sp. FDAARGOS_522
9 reactions and 16 genes.
The model file names no subsystems; reactions are grouped by the subsystem or pathway that their identifiers have in BiGG, VMH, KEGG or MetaCyc, so a group may be only a fragment of its pathway.
Gene identifiers with a prefix, such as sag:SAG0522, appear to be sequence matches in KEGG and can belong to other species.

1. Glyoxalase Ii (rxn33079_c), EC 3.1.2.6
   (R)-S-Lactoylglutathione + H2O ⇌ D-Lactate + GSH + H+  (cytosol)
   Genes: sag:SAG0522 or erm:EYR00_07515 or phx:KGNDJEFE_00345 or ccb:Clocel_2069 or vpn:A21D_03240

2. (R)-S-Lactoylglutathione methylglyoxal-lyase (isomerizing) (rxn38132_c), EC 4.4.1.5
   (R)-S-Lactoylglutathione ⇌ 2-Oxopropanal + GSH  (cytosol)
   Genes: sag:SAG1541 or ara:Arad_4048 or sag:SAG1478

3. D-Lactate Dehydrogenase (rxn34235_c), EC 1.1.1.28
   NAD + D-Lactate ⇌ NADH + Pyruvate + H+  (cytosol)
   Genes: san:gbs0668

4. NTP:pyruvate O2-phosphotransferase (rxn01667_c), EC 2.7.1.40
   NTP + Pyruvate ⇌ NDP + Phosphoenolpyruvate + H+  (cytosol)
   Genes: sag:SAG0941

5. Phosphoenolpyruvate Carboxylase (rxn32421_c), EC 4.1.1.31
   H2O + CO2 + Phosphoenolpyruvate ⇌ Phosphate + Oxaloacetate + H+  (cytosol)
   Genes: sag:SAG0759

6. Pyruvate Formate Lyase (rxn34258_c), EC 2.3.1.54
   CoA + Pyruvate ⇌ Acetyl-CoA + Formate  (cytosol)
   Genes: sag:SAG1727 or sag:SAG0331

7. Ppdk (rxn20655_c), EC 2.7.9.1
   ATP + Phosphate + Pyruvate → PPi + AMP + Phosphoenolpyruvate + 2 H+  (cytosol)
   Genes: sak:SAK_1682

8. 'malic' enzyme (rxn37872_c), EC 1.1.1.38, 1.1.1.39
   L-Malate + NAD ⇌ NADH + CO2 + Pyruvate  (cytosol)
   Genes: sagm:BSA_19360

9. Acylphosphatase (rxn34196_c), EC 3.6.1.7
   H2O + Acetylphosphate → Phosphate + Acetate + H+  (cytosol)
   Genes: sagm:BSA_16690

Genes: sag:SAG0941, sag:SAG0522, erm:EYR00_07515, phx:KGNDJEFE_00345, ccb:Clocel_2069, vpn:A21D_03240, sag:SAG1541, ara:Arad_4048, sag:SAG1478, san:gbs0668, sag:SAG1727, sag:SAG0331, sak:SAK_1682, sag:SAG0759, sagm:BSA_16690, sagm:BSA_19360